Intracellular demand in an organism or community that the file does not name
Subsystem of NP_bin_53_pep (JianfengLiu1/Biohydrogen_GEMs_iMeta), a genome-scale metabolic model of an organism or community that the file does not name. It holds 1 reaction.
The model file names no subsystems; reactions are grouped by the subsystem or pathway that their identifiers have in BiGG, VMH, KEGG or MetaCyc, so a group may be only a fragment of its pathway.

Boundary reactions, cytosol, leaves the system: 4-Hydroxy-benzyl alcohol.